A KEGG organism pathway
Organism: Altererythrobacter sp. BO-6 (Prokaryotes > Bacteria > Alphaproteobacteria > Altererythrobacter)
Projected from a reference pathway through KEGG orthologs, so not all of it need apply to this organism.

[Genes]
- dnaQ (G6N82_08630): DNA polymerase III subunit epsilon [K02342; EC 2.7.7.7]
- dnaE (G6N82_00335): DNA polymerase III subunit alpha [K02337; EC 2.7.7.7]
- G6N82_03025: DNA polymerase III subunit gamma/tau [K02343; EC 2.7.7.7]
- G6N82_00975: DNA polymerase III subunit delta' [K02341; EC 2.7.7.7]
- G6N82_07965: DNA polymerase III subunit delta [K02340; EC 2.7.7.7]
- G6N82_13325: DNA polymerase III subunit chi [K02339; EC 2.7.7.7]
- G6N82_00030: DNA polymerase III subunit beta [K02338; EC 2.7.7.7]
- G6N82_06925: replicative DNA helicase [K02314; EC 5.6.2.3]
- G6N82_01620: DNA primase [K02316; EC 2.7.7.101]
- ssb (G6N82_11065): single-stranded DNA-binding protein [K03111]
- rnhA (G6N82_12435): ribonuclease HI [K03469; EC 3.1.26.4]
- polA (G6N82_10070): DNA polymerase I [K02335; EC 2.7.7.7]

Name of this pathway: DNA replication - Altererythrobacter sp. BO-6
KEGG pathway alh03030
Class: Genetic Information Processing > Replication and repair
